AGORA2 Enterococcus faecium 7330614 1: Nucleotide interconversion
Organism: Enterococcus faecium 7330614 1
57 reactions and 31 genes.

1. Adenylate Kinase (ADK1), EC 2.7.4.3
   AMP + ATP ⇌ 2 ADP  (cytosol)
   Genes: 1157422.3.88_17.peg

2. Adentylate Kinase (GTP) (ADK3), EC 2.7.4.10, 2.7.4.4
   AMP + GTP ⇌ ADP + GDP  (cytosol)
   Genes: 1157422.3.88_17.peg

3. Adenylate Cyclase (ADNCYC), EC 4.6.1.1
   ATP → 3,5-cyclic AMP(1-) + Diphosphate  (cytosol)
   Genes: SEG_RS13790 or SEG_RS13790

4. ADPribose Diphosphatase (ADPRDP), EC 3.6.1.13
   ADPribose + H2O → AMP + 2 H+ + alpha-D-Ribose 5-phosphate  (cytosol)
   Genes: SEG_RS12370

5. 3, 5-Bisphosphate Nucleotidase (BPNT), EC 3.1.3.7, 3.1.3.97
   H2O + adenosine 3,5-bismonophosphate(4-) → AMP + phosphate  (cytosol)

6. ATPcytidine 5-Phosphotransferase (CYTDK1), EC 2.7.1.213, 2.7.1.48
   ATP + Cytidine → ADP + CMP + H+  (cytosol)
   Genes: SEG_RS04090

7. cytidine kinase (GTP) (CYTDK2), EC 2.7.1.213, 2.7.1.48
   Cytidine + GTP → CMP + GDP + H+  (cytosol)
   Genes: SEG_RS04090

8. Cytidylate Kinase (CMP) (CYTK1), EC 2.7.4.14, 2.7.4.25
   ATP + CMP ⇌ ADP + CDP  (cytosol)
   Genes: SEG_RS07305

9. adenylate kinase (CTP) (ADK5)
   AMP + CTP ⇌ ADP + CDP  (cytosol)
   Genes: 1157422.3.88_17.peg

10. Nucleoside-Diphosphate Kinase (ATP:CDP) (NDPK3), EC 2.7.4.6
   ATP + CDP ⇌ ADP + CTP  (cytosol)
   Genes: SEG_RS11940

11. ribonucleoside-triphosphate reductase (CTP) (RNTR3), EC 1.17.4.2
   CTP + Reduced thioredoxin → dCTP + H2O + Oxidized thioredoxin  (cytosol)
   Genes: SEG_RS06020

12. adenylate kinase (dCTP) (ADK8)
   AMP + dCTP ⇌ ADP + dCDP  (cytosol)
   Genes: 1157422.3.88_17.peg

13. Cytidylate Kinase (dCMP) (CYTK2), EC 2.7.4.13, 2.7.4.14, 2.7.4.25
   ATP + dCMP ⇌ ADP + dCDP  (cytosol)
   Genes: SEG_RS07305

14. Nucleoside-Diphosphate Kinase (ATP:dCDP) (NDPK7), EC 2.7.4.6
   ATP + dCDP ⇌ ADP + dCTP  (cytosol)
   Genes: SEG_RS11940

15. Ribonucleoside-Diphosphate Reductase (CDP) (RNDR3), EC 1.17.4.1
   CDP + Reduced thioredoxin → dCDP + H2O + Oxidized thioredoxin  (cytosol)
   Genes: SEG_RS13590 and SEG_RS11845 and SEG_RS13595

16. Deoxyadenosine Kinase (DADNK), EC 2.7.1.145, 2.7.1.74, 2.7.1.76
   ATP + 2-deoxyadenosine → ADP + dAMP(2-) + H+  (cytosol)
   Genes: (SEG_RS04285 or SEG_RS05265 or SEG_RS11980) and (SEG_RS05265 or SEG_RS04285 or SEG_RS11980)

17. ATP:AMP Phosphotransferase Ec:2.7.4.11 (r0345)
   ATP + dAMP(2-) ⇌ ADP + dADP  (cytosol)
   Genes: SEG_RS03665

18. adenylate kinase (dATP) (ADK7)
   AMP + dATP ⇌ ADP + dADP  (cytosol)
   Genes: 1157422.3.88_17.peg

19. guanylate kinase (GMPdATP) (GK2), EC 2.7.4.8
   dATP + GMP ⇌ dADP + GDP  (cytosol)
   Genes: SEG_RS14195 or SEG_RS08795

20. Nucleoside-Diphosphate Kinase (ATP:dADP) (NDPK8), EC 2.7.4.6
   ATP + dADP ⇌ ADP + dATP  (cytosol)
   Genes: SEG_RS11940

21. Deoxyuridine Kinase (ATP:Deoxyuridine) (DURIK1), EC 2.7.1.145, 2.7.1.21
   ATP + Deoxyuridine → ADP + dUMP + H+  (cytosol)
   Genes: SEG_RS13160

22. Thymidylate Synthase (TMDS), EC 2.1.1.45
   dUMP + 5,10-Methylenetetrahydrofolate → 7,8-Dihydrofolate + dTMP  (cytosol)
   Genes: 1157422.3.821_20.peg

23. DTMP Kinase (DTMPK), EC 2.7.4.12, 2.7.4.13, 2.7.4.9
   ATP + dTMP → ADP + dTDP  (cytosol)
   Genes: SEG_RS05980

24. adenylate kinase (dTTP) (ADK10)
   AMP + dTTP ⇌ ADP + dTDP  (cytosol)
   Genes: 1157422.3.88_17.peg

25. Nucleoside-Diphosphate Kinase (ATP:dTDP) (NDPK4), EC 2.7.4.6
   ATP + dTDP ⇌ ADP + dTTP  (cytosol)
   Genes: SEG_RS11940

26. Deoxyuridine Phosphorylase (DURIPP), EC 2.4.2.1, 2.4.2.2, 2.4.2.3, 2.4.2.4
   Deoxyuridine + phosphate ⇌ 2-Deoxy-D-ribose 1-phosphate + uracil  (cytosol)
   Genes: (SEG_RS03510 or SEG_RS03515) or SEG_RS03470

27. Nucleoside-Diphosphate Kinase (ATP:GDP) (NDPK1), EC 2.7.4.6
   ATP + GDP ⇌ ADP + GTP  (cytosol)
   Genes: SEG_RS11940

28. Nucleoside-Diphosphate Kinase (ATP:UDP) (NDPK2), EC 2.7.4.6
   ATP + UDP ⇌ ADP + UTP  (cytosol)
   Genes: 1157422.3.1792_16.peg

29. CTP Synthase (NH3) (CTPS1), EC 6.3.4.2
   ATP + Ammonium + UTP → ADP + CTP + 2 H+ + phosphate  (cytosol)
   Genes: SEG_RS05860

30. UTPcytidine 5-phosphotransferase (CYTDK4), EC 2.7.1.48
   Cytidine + UTP → CMP + H+ + UDP  (cytosol)
   Genes: SEG_RS04090

31. ribonucleoside-triphosphate reductase (UTP) (RNTR4), EC 1.17.4.2
   Reduced thioredoxin + UTP → dUTP + H2O + Oxidized thioredoxin  (cytosol)
   Genes: SEG_RS06020

32. adenylate kinase (dUTP) (ADK11)
   AMP + dUTP ⇌ ADP + dUDP  (cytosol)
   Genes: 1157422.3.88_17.peg

33. Nucleoside-Diphosphate Kinase (ATP:dUDP) (NDPK6), EC 2.7.4.6
   ATP + dUDP ⇌ ADP + dUTP  (cytosol)
   Genes: SEG_RS11940

34. Uridine triphosphate:AMP phosphotransferase (UTPATPT), EC 2.7.4.10
   AMP + UTP ⇌ ADP + UDP  (cytosol)
   Genes: 1157422.3.88_17.peg

35. Purine-Nucleoside Phosphorylase (Adenosine) (PUNP1), EC 2.4.2.1
   Adenosine + phosphate ⇌ Adenine + alpha-D-Ribose 1-phosphate  (cytosol)
   Genes: SEG_RS03515 or SEG_RS03510

36. adenine deaminase (ADD), EC 3.5.4.2
   Adenine + H2O + H+ → Hypoxanthine + Ammonium  (cytosol)
   Genes: SEG_RS13980

37. Purine-Nucleoside Phosphorylase (Xanthosine) (PUNP7), EC 2.4.2.-, 2.4.2.1
   phosphate + xanthosine ⇌ alpha-D-Ribose 1-phosphate + Xanthine  (cytosol)
   Genes: SEG_RS03515 or SEG_RS03510

38. Ribonucleoside-Diphosphate Reductase (ADP) (RNDR1), EC 1.17.4.1
   ADP + Reduced thioredoxin → dADP + H2O + Oxidized thioredoxin  (cytosol)
   Genes: SEG_RS11845 and SEG_RS13590 and SEG_RS13595

39. Ribonucleoside-Diphosphate Reductase (GDP) (RNDR2), EC 1.17.4.1
   GDP + Reduced thioredoxin → dGDP + H2O + Oxidized thioredoxin  (cytosol)
   Genes: SEG_RS11845 and SEG_RS13590 and SEG_RS13595

40. adenylate kinase (dGTP) (ADK9)
   AMP + dGTP ⇌ ADP + dGDP  (cytosol)
   Genes: 1157422.3.88_17.peg

41. Deoxyguanylate Kinase (dGMP:ATP) (DGK1), EC 2.7.4.12, 2.7.4.13, 2.7.4.8
   ATP + dGMP ⇌ ADP + dGDP  (cytosol)
   Genes: SEG_RS08795 or SEG_RS14195

42. Nucleoside-Diphosphate Kinase (ATP:dGDP) (NDPK5), EC 2.7.4.6
   ATP + dGDP ⇌ ADP + dGTP  (cytosol)
   Genes: SEG_RS11940

43. Nucleoside triphosphate tripolyhydrolase (NTPTP1), EC 3.1.5.1
   dGTP + H2O → Deoxyguanosine + triphosphate(5-)  (cytosol)
   Genes: SEG_RS11360

44. ATP:Deoxyguanosine 5-Phosphotransferase (r0456), EC 2.7.1.113
   ATP + Deoxyguanosine → ADP + dGMP + H+  (cytosol)
   Genes: (SEG_RS04285 or SEG_RS05265 or SEG_RS11980) and (SEG_RS05265 or SEG_RS04285 or SEG_RS11980)

45. adenylate kinase (Inorganic triphosphate) (ADK2), EC 2.7.4.3
   AMP + triphosphate(5-) ⇌ ADP + Diphosphate  (cytosol)
   Genes: SEG_RS03665

46. Ribonucleoside-Diphosphate Reductase (UDP) (RNDR4), EC 1.17.4.1
   Reduced thioredoxin + UDP → dUDP + H2O + Oxidized thioredoxin  (cytosol)
   Genes: SEG_RS13590 and SEG_RS11845 and SEG_RS13595

47. ribonucleoside-triphosphate reductase (ATP) (RNTR1), EC 1.17.4.2
   ATP + Reduced thioredoxin → dATP + H2O + Oxidized thioredoxin  (cytosol)
   Genes: SEG_RS06020

48. ribonucleoside-triphosphate reductase (GTP) (RNTR2), EC 1.17.4.2
   GTP + Reduced thioredoxin → dGTP + H2O + Oxidized thioredoxin  (cytosol)
   Genes: SEG_RS06020

49. Thymidine Kinase (ATP:Thymidine) (TMDK1), EC 2.7.1.145, 2.7.1.21
   ATP + Thymidine → ADP + dTMP + H+  (cytosol)
   Genes: SEG_RS13160

50. uridylate kinase (UMP) (URIDK1), EC 2.7.4.22
   ATP + UMP → ADP + UDP  (cytosol)
   Genes: 1157422.3.1397_15.peg

51. Adenylosuccinate Synthase (ADSS), EC 6.3.4.4
   L-aspartate + GTP + IMP → N6-(1,2-Dicarboxyethyl)-AMP + GDP + 2 H+ + phosphate  (cytosol)
   Genes: 1157422.3.30.peg

52. ITPcytidine 5-phosphotransferase (CYTDK3), EC 2.7.4.14
   Cytidine + ITP(3-) → CMP + H+ + IDP(3-)  (cytosol)
   Genes: SEG_RS07305

53. Nucleoside-Diphosphate Kinase (ATP:IDP) (NDPK9), EC 2.7.4.6
   ATP + IDP(3-) ⇌ ADP + ITP(3-)  (cytosol)
   Genes: SEG_RS11940

54. Guanylate Kinase (GMP:ATP) (GK1), EC 2.7.4.8
   ATP + GMP ⇌ ADP + GDP  (cytosol)
   Genes: SEG_RS08795 or SEG_RS14195

55. GMP Reductase (GMPR), EC 1.7.1.7
   GMP + 2 H+ + NADPH → IMP + NADP+ + Ammonium  (cytosol)
   Genes: 1157422.3.918.peg

56. IMP Dehydrogenase (IMPD), EC 1.1.1.205
   H2O + IMP + NAD+ → H+ + NADH + Xanthosine 5-phosphate  (cytosol)
   Genes: 1157422.3.44_19.peg

57. GMP Synthase (GMPS2), EC 6.3.5.2
   ATP + L-glutamine + H2O + Xanthosine 5-phosphate → AMP + L-glutamate + GMP + 2 H+ + Diphosphate  (cytosol)
   Genes: 1157422.3.4_17.peg